One subsystem of AGORA2 Rhodococcus rhodochrous ATCC 17895, a genome-scale metabolic model of Rhodococcus rhodochrous ATCC 17895, version 2.01: 3 reactions and 8 genes.

1. Alanyl Aminopeptidase (Cys-Gly), EC 3.4.11.1, 3.4.11.2, 3.4.11.23, 3.4.13.-, 3.4.13.18
   L-cysteinylglycine + H2O → L-cysteine + Glycine  (cytosol)
   Genes: (L299_RS0107040 or L299_RS0120540 or L299_RS0108425) or L299_RS0126080 or L299_RS0103210 or (L299_RS0101985 or L299_RS0119045)
   Rhea 28786; KEGG R00899; MetaNetX MNXR95828

2. Gamma-glutamyltransferase, EC 2.3.2.2
   L-cysteinylglycine + L-glutamate → Reduced glutathione + H2O  (cytosol)
   MetaNetX MNXR31648

3. Glutathione Peroxidase, EC 1.11.1.9
   2 Reduced glutathione + Hydrogen peroxide → Oxidized glutathione + 2 H2O  (cytosol)
   Genes: L299_RS0115070
   MetaNetX MNXR2828

Genes: L299_RS0107040, L299_RS0120540, L299_RS0108425, L299_RS0126080, L299_RS0103210, L299_RS0101985, L299_RS0119045, L299_RS0115070

Subsystem: Glutathione metabolism